One subsystem of 645462.3 (emmamglass/PATHGENN), a genome-scale metabolic model of Clostridioides difficile CD196: 8 reactions and 9 genes.
The model file names no subsystems; reactions are grouped by the subsystem or pathway that their identifiers have in BiGG, VMH, KEGG or MetaCyc, so a group may be only a fragment of its pathway.
Gene identifiers with a prefix, such as cdc:CD196_1195, appear to be sequence matches in KEGG and can belong to other species.

1. Undecaprenyl-diphosphate phosphohydrolase, EC 3.6.1.27
   Bactoprenyl diphosphate + H2O -> Phosphate + 2 H+ + Undecaprenylphosphate  (cytosol)
   Genes: cdc:CD196_1195 or cdc:CD196_2774

2. Udpmurac(Oyl-L-Ala-D-Gamma-Glu-L-Lys-D-Ala-D-Ala):Undecaprenyl-Phosphate Phospho-N-Acetylmuramoyl-Pentapeptide-Transferase, EC 2.7.8.13
   UDPMurAc(oyl-L-Ala-D-gamma-Glu-L-Lys-D-Ala-D-Ala) + Undecaprenylphosphate <-> MurAc(oyl-L-Ala-D-gamma-Glu-L-Lys-D-Ala-D-Ala)-diphospho- undecaprenol + UMP  (cytosol)
   Genes: pdc:CDIF630_02908

3. Udp-N-Acetylmuramoyl-L-Alanyl-Gamma-D-Glutamyl-Meso-2,6-Diaminopimeloyl-D-Alanyl-D-Alanine:Undecaprenyl-Phosphate Phospho-N-Acetylmuramoyl-Pentapeptide-Transferase, EC 2.7.8.13
   Undecaprenylphosphate + UDP-N-acetylmuramoyl-L-alanyl-D-glutamyl-6-carboxy-L-lysyl-D-alanyl- D-alanine <-> Undecaprenyl-diphospho-N-acetylmuramoyl-L-alanyl-D-glutamyl-meso-2-6-diaminopimeloyl-D-alanyl-D-alanine + UMP  (cytosol)
   Genes: pdc:CDIF630_02908

4. Udp-N-Acetyl-D-Glucosamine:Undecaprenyl-Diphospho-N-Acetylmuramoyl-L-Alanyl-Gamma-D-Glutamyl-Meso-2,6-Diaminopimeloyl-D-Alanyl-D-Alanine 4-Beta-N-Acetylglucosaminlytransferase, EC 2.4.1.227
   Undecaprenyl-diphospho-N-acetylmuramoyl-L-alanyl-D-glutamyl-meso-2-6-diaminopimeloyl-D-alanyl-D-alanine + UDP-N-acetylglucosamine <-> Undecaprenyl-diphospho-N-acetylmuramoyl--N-acetylglucosamine-L-ala-D-glu-meso-2-6-diaminopimeloyl-D-ala-D-ala + UDP  (cytosol)
   Genes: pdc:CDIF630_02905 or lxy:O159_16300

5. Udp-N-Acetyl-D-Glucosamine:N-Acetyl-Alpha-D-Muramyl(Oyl-L-Ala-Gamma-D-Glu-L-Lys-D-Ala-D-Ala)-Diphosphoundecaprenol 4-Beta-N-Acetylglucosaminlytransferase, EC 2.4.1.227
   UDP-N-acetylglucosamine + MurAc(oyl-L-Ala-D-gamma-Glu-L-Lys-D-Ala-D-Ala)-diphospho- undecaprenol <-> Undecaprenyl-diphospho-N-acetylmuramoyl-(N-acetylglucosamine)-L-alanyl-gamma-D-glutamyl-L-lysyl-D-alanyl-D-alanine + UDP  (cytosol)
   Genes: pdc:CDIF630_02905 or lxy:O159_16300

6. Udp-N-Acetylmuramoyl-L-Alanyl-D-Glutamyl-L-Lysine:Alanyl-D-Alanine Ligase (Adp-Forming), EC 6.3.2.10
   UDP-N-acetylmuramoyl-L-alanyl-D-glutamyl-L-lysine + ATP + Ala-Ala <-> UDP-N-acetylmuramoyl-L-alanyl-D-glutamyl-L-lysyl-D-alanyl-D-alanine + ADP + Phosphate + H+  (cytosol)
   Genes: cdc:CD196_2496 or halk:CUU95_12670 or dsf:UWK_01734 or thu:AC731_011185

7. UDP-N-acetylmuramoyl-L-alanyl-D-glutamate:L-lysine ligase, EC 6.3.2.7
   ATP + L-Lysine + UDP-N-acetylmuramoyl-L-alanyl-D-glutamate -> UDP-N-acetylmuramoyl-L-alanyl-gamma-D-glutamyl-L-lysine + ADP + Phosphate + H+  (cytosol)

8. UDP-N-acetylmuramoyl-L-alanyl-D-glutamyl-L-lysine:alanyl-D-alanine, EC 6.3.2.10
   ATP + Ala-Ala + UDP-N-acetylmuramoyl-L-alanyl-gamma-D-glutamyl-L-lysine -> UDPMurAc(oyl-L-Ala-D-gamma-Glu-L-Lys-D-Ala-D-Ala) + ADP + Phosphate + H+  (cytosol)

Genes: cdc:CD196_1195, cdc:CD196_2774, cdc:CD196_2496, halk:CUU95_12670, dsf:UWK_01734, thu:AC731_011185, pdc:CDIF630_02908, pdc:CDIF630_02905, lxy:O159_16300

Subsystem: Peptidoglycan biosynthesis